Cardiolipin Biosynthesis CL(i-12:0/i-14:0/a-21:0/a-13:0) (SMP0051782, PW052690)

Organism: Homo sapiens
Category: Disease

Summary:
Cardiolipin (CL) is an important component of the inner mitochondrial membrane where it constitutes about 20% of the total lipid composition. It is essential for the optimal function of numerous enzymes that are involved in mitochondrial energy metabolism. (Wikipedia) Cardiolipin biosynthesis occurs mainly in the mitochondria, but there also exists an alternative synthesis route for CDP-diacylglycerol that takes place in the endoplasmic reticulum. This second route may supplement this pathway. All membrane-localized enzymes are coloured dark green in the image. First, dihydroxyacetone phosphate (or glycerone phosphate) from glycolysis is used by the cytosolic enzyme glycerol-3-phosphate dehydrogenase [NAD(+)] to synthesize sn-glycerol 3-phosphate. Second, the mitochondrial outer membrane enzyme glycerol-3-phosphate acyltransferase esterifies an acyl-group to the sn-1 position of sn-glycerol 3-phosphate to form 1-acyl-sn-glycerol 3-phosphate (lysophosphatidic acid or LPA). Third, the enzyme 1-acyl-sn-glycerol-3-phosphate acyltransferase converts LPA into phosphatidic acid (PA or 1,2-diacyl-sn-glycerol 3-phosphate) by esterifying an acyl-group to the sn-2 position of the glycerol backbone. PA is then transferred to the inner mitochondrial membrane to continue cardiolipin synthesis. Fourth, magnesium-dependent phosphatidate cytidylyltransferase catalyzes the conversion of PA into CDP-diacylglycerol. Fifth, CDP-diacylglycerol--glycerol-3-phosphate 3-phosphatidyltransferase synthesizes phosphatidylglycerophosphate (PGP). Sixth, phosphatidylglycerophosphatase and protein-tyrosine phosphatase dephosphorylates PGP to form phosphatidylglycerol (PG). Last, cardiolipin synthase catalyzes the synthesis of cardiolipin by transferring a phosphatidyl group from a second CDP-diacylglycerol to PG. It requires a divalent metal cation cofactor. Newly synthesized cardiolipins undergo remodeling, a process carried out by the enzyme tafazzin. A mutated tafazzin gene disrupts this post-synthetic remodeling and causes Barth syndrome (BTHS), an X-linked human disease (PMID: 16973164). BTHS patients seem to lack acyl specificity and consequently, many potential cardiolipin species can exist (PMID: 16226238).

Proteins:
Phosphatidate cytidylyltransferase 2 (CDS2, O95674); Cardiolipin synthase (CRLS1, Q9UJA2); CDP-diacylglycerol--glycerol-3-phosphate 3-phosphatidyltransferase, mitochondrial (PGS1, Q32NB8); Glycerol-3-phosphate acyltransferase 1, mitochondrial (GPAM, Q9HCL2); Glycerol-3-phosphate dehydrogenase [NAD(+)], cytoplasmic (GPD1, P21695); Phosphatidylglycerophosphatase and protein-tyrosine phosphatase 1 (PTPMT1, Q8WUK0); 1-acyl-sn-glycerol-3-phosphate acyltransferase epsilon (AGPAT5, Q9NUQ2)

Metabolites:
CDP-DG(a-21:0/a-13:0); CDP-DG(i-12:0/i-14:0); CL(i-12:0/i-14:0/a-21:0/a-13:0); Coenzyme A; Cytidine monophosphate; Cytidine triphosphate; Dihydroxyacetone phosphate; Glycerol 3-phosphate; Hydrogen Ion; Isododecanoyl-CoA; Isotetradecanoyl-CoA; LPA(i-12:0/0:0); NAD; NADH; PA(i-12:0/i-14:0); PG(i-12:0/i-14:0); PGP(i-12:0/i-14:0); Phosphate; Pyrophosphate; Water

Steps:
1. NADH + Dihydroxyacetone phosphate + Hydrogen Ion => NAD + Glycerol 3-phosphate; catalyst: Glycerol-3-phosphate dehydrogenase [NAD(+)], cytoplasmic (GPD1)
2. Isododecanoyl-CoA + Glycerol 3-phosphate => Coenzyme A + LPA(i-12:0/0:0); catalyst: Glycerol-3-phosphate acyltransferase 1, mitochondrial (GPAM)
3. LPA(i-12:0/0:0) + Isotetradecanoyl-CoA => Coenzyme A + PA(i-12:0/i-14:0); catalyst: 1-acyl-sn-glycerol-3-phosphate acyltransferase epsilon (AGPAT5)
4. PA(i-12:0/i-14:0) + Cytidine triphosphate => Pyrophosphate + CDP-DG(i-12:0/i-14:0); catalyst: Phosphatidate cytidylyltransferase 2 (CDS2); EC 2.7.7.41
5. Glycerol 3-phosphate + CDP-DG(i-12:0/i-14:0) => Cytidine monophosphate + PGP(i-12:0/i-14:0); catalyst: CDP-diacylglycerol--glycerol-3-phosphate 3-phosphatidyltransferase, mitochondrial (PGS1); EC 2.7.8.5
6. PGP(i-12:0/i-14:0) + Water => PG(i-12:0/i-14:0) + Phosphate; catalyst: Phosphatidylglycerophosphatase and protein-tyrosine phosphatase 1 (PTPMT1)
7. PG(i-12:0/i-14:0) + CDP-DG(a-21:0/a-13:0) => Cytidine monophosphate + CL(i-12:0/i-14:0/a-21:0/a-13:0); catalyst: Cardiolipin synthase (CRLS1)

Linked pathways:
Glycolysis via Dihydroxyacetone phosphate

References:
PMID 16678169, PMID 21173190, PMID 22409430, PMID 18238778, PMID 16460752, PMID 24549054, PMID 7772607, PMID 14702039, PMID 17974005